Membrane Lipid Metabolism in an organism or community that the file does not name
Subsystem of bin.7.orig (franciscozorrilla/metaGEM), a genome-scale metabolic model of an organism or community that the file does not name. It holds 14 reactions and 3 genes.
The model file names no subsystems; reactions are grouped by the subsystem or pathway that their identifiers have in BiGG, VMH, KEGG or MetaCyc, so a group may be only a fragment of its pathway.

1. Acetyl-CoA C-acyltransferase (dodecanoyl-CoA) (r), EC 2.3.1.9
   Acetyl-CoA + Dodecanoyl-CoA (n-C12:0CoA) <-> 3-Oxotetradecanoyl-CoA + CoA  (cytosol)

2. 3-hydroxyacyl-CoA dehydrogenase (3-oxotetradecanoyl-CoA), EC 1.1.1.35
   3-Oxotetradecanoyl-CoA + H+ + NADH <-> (S)-3-Hydroxytetradecanoyl-CoA + NAD+  (cytosol)

3. 3-hydroxyacyl-CoA dehydratase (3-hydroxytetradecanoyl-CoA), EC 4.2.1.74
   (S)-3-Hydroxytetradecanoyl-CoA <-> H2O + Trans-Tetradec-2-enoyl-CoA  (cytosol)

4. 3-cis-2-trans-enoyl-CoA isomerase, EC 5.3.3.8
   Tetradecenoyl-CoA (n-C14:1CoA) <-> Trans-Tetradec-2-enoyl-CoA  (cytosol)

5. Acetyl-CoA carboxylase, EC 6.4.1.2
   Acetyl-CoA + ATP + Bicarbonate -> ADP + H+ + Malonyl-CoA + Phosphate  (cytosol)
   Genes: NODE_3981_length_1575_cov_2_737500 or NODE_8195_length_1071_cov_2_938976 or (NODE_3981_length_1575_cov_2_737500 and NODE_8195_length_1071_cov_2_938976)

6. Malonyl-CoA-ACP transacylase, EC 2.3.1.86
   Acyl carrier protein + Malonyl-CoA <-> CoA + Malonyl-[acyl-carrier protein]  (cytosol)

7. Fatty acid biosynthesis (n-C12:0)
   Acetoacetyl-ACP + 14 H+ + 4 Malonyl-[acyl-carrier protein] + 10 NADPH -> 4 Acyl carrier protein + 4 CO2 + Dodecanoyl-ACP (n-C12:0ACP) + 5 H2O + 10 NADP+  (cytosol)
   Genes: NODE_4167_length_1538_cov_2_686446

8. 3-hydroxy-myristoyl-ACP synthesis
   Dodecanoyl-ACP (n-C12:0ACP) + 2 H+ + Malonyl-[acyl-carrier protein] + NADPH -> (R)-3-Hydroxytetradecanoyl-[acyl-carrier protein] + Acyl carrier protein + CO2 + NADP+  (cytosol)
   Genes: NODE_4167_length_1538_cov_2_686446

9. Fatty acid biosynthesis (n-C14:0)
   Acetoacetyl-ACP + 17 H+ + 5 Malonyl-[acyl-carrier protein] + 12 NADPH -> 5 Acyl carrier protein + 5 CO2 + 6 H2O + Myristoyl-ACP (n-C14:0ACP) + 12 NADP+  (cytosol)
   Genes: NODE_4167_length_1538_cov_2_686446

10. Fatty acid biosynthesis (n-C14:1)
   Acetoacetyl-ACP + 16 H+ + 5 Malonyl-[acyl-carrier protein] + 11 NADPH -> 5 Acyl carrier protein + 5 CO2 + 6 H2O + 11 NADP+ + Cis-tetradec-7-enoyl-[acyl-carrier protein] (n-C14:1)  (cytosol)
   Genes: NODE_4167_length_1538_cov_2_686446

11. Fatty acid biosynthesis (n-C16:0)
   Acetoacetyl-ACP + 20 H+ + 6 Malonyl-[acyl-carrier protein] + 14 NADPH -> 6 Acyl carrier protein + 6 CO2 + 7 H2O + 14 NADP+ + Palmitoyl-ACP (n-C16:0ACP)  (cytosol)
   Genes: NODE_4167_length_1538_cov_2_686446

12. Fatty acid biosynthesis (n-C16:1)
   Acetoacetyl-ACP + 19 H+ + 6 Malonyl-[acyl-carrier protein] + 13 NADPH -> 6 Acyl carrier protein + 6 CO2 + 7 H2O + Cis-hexadec-9-enoyl-[acyl-carrier protein] (n-C16:1) + 13 NADP+  (cytosol)
   Genes: NODE_4167_length_1538_cov_2_686446

13. Fatty acid biosynthesis (n-C18:1)
   Acetoacetyl-ACP + 22 H+ + 7 Malonyl-[acyl-carrier protein] + 15 NADPH -> 7 Acyl carrier protein + 7 CO2 + 8 H2O + 15 NADP+ + Cis-octadec-11-enoyl-[acyl-carrier protein] (n-C18:1)  (cytosol)
   Genes: NODE_4167_length_1538_cov_2_686446

14. Beta-ketoacyl-ACP synthase (2), EC 2.3.1.180
   Acetyl-CoA + H+ + Malonyl-[acyl-carrier protein] -> Acetoacetyl-ACP + CO2 + CoA  (cytosol)

Genes: NODE_3981_length_1575_cov_2_737500, NODE_8195_length_1071_cov_2_938976, NODE_4167_length_1538_cov_2_686446